Glycine, serine and threonine metabolism in Bifidobacteriaceae bacterium NR044
Subsystem of 2676752.3 (emmamglass/bacterialvaginosis_interactions), a genome-scale metabolic model of Bifidobacteriaceae bacterium NR044. It holds 11 reactions and 11 genes.
The model file names no subsystems; reactions are grouped by the subsystem or pathway that their identifiers have in BiGG, VMH, KEGG or MetaCyc, so a group may be only a fragment of its pathway.
Gene identifiers with a prefix, such as gva:HMPREF0424_0898, appear to be sequence matches in KEGG and can belong to other species.

reaction | equation | compartment | EC | gene rule | PMID
L-O-Phosphoserine phosphohydrolase | phosphoserine + H2O => L-Serine + Phosphate | cytosol | 3.1.3.3 | gva:HMPREF0424_0898 | -
L-Serine Ammonia-Lyase | L-Serine => NH3 + Pyruvate | cytosol | 4.2.1.13, 4.3.1.17, 4.3.1.19 | gva:HMPREF0424_0569 | -
5,10-Methylenetetrahydrofolate:glycine hydroxymethyltransferase | Tetrahydrofolate + L-Serine <=> H2O + Glycine + 5-10-Methylenetetrahydrofolate | cytosol | 2.1.2.1 | emt:CPZ25_004365 | -
L-Serine Hydro-Lyase [Adding 1-C-(Indol-3-Yl)Glycerol 3-Phosphate; L-Tryptophan And Glyceraldehyde-3-Phosphate-Forming] | Indoleglycerol phosphate + L-Serine <=> L-Tryptophan + H2O + Glyceraldehyde3-phosphate | cytosol | 4.2.1.20 | - | -
Homoserine Dehydrogenase | NAD + L-Homoserine <=> NADH + H+ + L-Aspartate4-semialdehyde | cytosol | 1.1.1.3 | gva:HMPREF0424_1231 | -
Aspartate-Semialdehyde Dehydrogenase | 4-Phospho-L-aspartate + NADPH + H+ <=> L-Aspartate4-semialdehyde + NADP + Phosphate | cytosol | 1.2.1.11 | gva:HMPREF0424_0130 or kci:CKCE_0405 | -
Homoserine Dehydrogenase | NADP + L-Homoserine <=> NADPH + H+ + L-Aspartate4-semialdehyde | cytosol | 1.1.1.3 | gva:HMPREF0424_1231 | -
ATP:L-homoserine O-phosphotransferase | ATP + L-Homoserine => O-Phospho-L-homoserine + ADP + H+ | cytosol | 2.7.1.39 | gva:HMPREF0424_1230 | -
O-Phospho-L-homoserine phospho-lyase (adding water) | H2O + O-Phospho-L-homoserine => L-Threonine + Phosphate | cytosol | 4.2.3.1, 4.2.99.2 | gva:HMPREF0424_1019 | -
Aspartate Kinase | ATP + L-Aspartate <=> ADP + 4-Phospho-L-aspartate | cytosol | 2.7.2.4 | gvg:HMPREF0421_20042 or blo:BL0493 | -
Creatine amidinohydrolase | Creatine + H2O => Urea + Sarcosine | cytosol | 3.5.3.3 | bph:Bphy_6284 | -

Genes: gva:HMPREF0424_0898, gva:HMPREF0424_0569, emt:CPZ25_004365, gva:HMPREF0424_0130, kci:CKCE_0405, gva:HMPREF0424_1231, gva:HMPREF0424_1230, gvg:HMPREF0421_20042, blo:BL0493, gva:HMPREF0424_1019, bph:Bphy_6284